Tyrosine, Tryptophan, and Phenylalanine Metabolism in Acidipropionibacterium acidipropionici CGMCC 1 2230
Subsystem of EMBL GEMs Acidipropionibacterium acidipropionici CGMCC 1 2230, a genome-scale metabolic model of Acidipropionibacterium acidipropionici CGMCC 1 2230. It holds 19 reactions and 17 genes.
The model file names no subsystems; reactions are grouped by the subsystem or pathway that their identifiers have in BiGG, VMH, KEGG or MetaCyc, so a group may be only a fragment of its pathway.

1. 3-deoxy-D-arabino-heptulosonate 7-phosphate synthetase, EC 2.5.1.54
   D-Erythrose 4-phosphate + H2O + Phosphoenolpyruvate -> 2-Dehydro-3-deoxy-D-arabino-heptonate 7-phosphate + Phosphate  (cytosol)
   Genes: ASQ49_RS14965 [WP_028701694_1]

2. 3-dehydroquinate synthase, EC 4.2.3.4
   2-Dehydro-3-deoxy-D-arabino-heptonate 7-phosphate -> 3-Dehydroquinate + Phosphate  (cytosol)
   Genes: aroB [WP_015070482_1]

3. 3-dehydroquinate dehydratase, irreversible, EC 4.2.1.10
   3-Dehydroquinate -> 3-Dehydroshikimate + H2O  (cytosol)
   Genes: WP_015071071.1

4. Shikimate dehydrogenase, EC 1.1.1.282
   3-Dehydroshikimate + H+ + NADPH <-> NADP+ + Shikimate  (cytosol)
   Genes: ASQ49_RS12680 [WP_028701003_1]

5. Shikimate kinase, EC 2.7.1.71
   ATP + Shikimate -> ADP + H+ + Shikimate 5-phosphate  (cytosol)
   Genes: ASQ49_RS12690 [WP_015070483_1]

6. 3-phosphoshikimate 1-carboxyvinyltransferase, EC 2.5.1.19
   Phosphoenolpyruvate + Shikimate 5-phosphate <-> 5-O-(1-Carboxyvinyl)-3-phosphoshikimate + Phosphate  (cytosol)
   Genes: aroA [WP_051281661_1]

7. Chorismate synthase, EC 4.2.3.5
   5-O-(1-Carboxyvinyl)-3-phosphoshikimate -> Chorismate + Phosphate  (cytosol)
   Genes: aroC [WP_028701002_1]

8. Anthranilate synthase, EC 4.1.3.27
   Chorismate + L-Glutamine -> Anthranilate + L-Glutamate + H+ + Pyruvate  (cytosol)
   Genes: ASQ49_RS12425 [WP_015070536_1]

9. Anthranilate phosphoribosyltransferase, EC 2.4.2.18
   Anthranilate + 5-Phospho-alpha-D-ribose 1-diphosphate -> Diphosphate + N-(5-Phospho-D-ribosyl)anthranilate  (cytosol)
   Genes: WP_081583346.1

10. Phosphoribosylanthranilate isomerase (irreversible), EC 5.3.1.24
   N-(5-Phospho-D-ribosyl)anthranilate -> 1-(2-Carboxyphenylamino)-1-deoxy-D-ribulose 5-phosphate  (cytosol)
   Genes: priA [WP_015070514_1]

11. Indole-3-glycerol-phosphate synthase, EC 4.1.1.48
   1-(2-Carboxyphenylamino)-1-deoxy-D-ribulose 5-phosphate + H+ -> C'-(3-Indolyl)-glycerol 3-phosphate + CO2 + H2O  (cytosol)
   Genes: trpC [WP_015070533_1]

12. Tryptophan synthase (indoleglycerol phosphate), EC 4.2.1.20
   C'-(3-Indolyl)-glycerol 3-phosphate + L-Serine -> Glyceraldehyde 3-phosphate + H2O + L-Tryptophan  (cytosol)
   Genes: trpB [WP_015070532_1] and trpA [WP_028701025_1]

13. Tryptophan synthase (indoleglycerol phosphate), EC 4.2.1.20
   C'-(3-Indolyl)-glycerol 3-phosphate -> Glyceraldehyde 3-phosphate + Indole  (cytosol)
   Genes: trpB [WP_015070532_1] and trpA [WP_028701025_1]

14. Tryptophan synthase (indole), EC 4.2.1.20
   Indole + L-Serine -> H2O + L-Tryptophan  (cytosol)
   Genes: trpB [WP_015070532_1] and trpA [WP_028701025_1]

15. Phenylalanine transaminase, EC 2.6.1.9
   2-Oxoglutarate + L-Phenylalanine <-> L-Glutamate + Phenylpyruvate  (cytosol)
   Genes: ASQ49_RS05155 [WP_015072067_1]

16. Tyrosine transaminase, EC 2.6.1.1, 2.6.1.5, 2.6.1.57
   2-Oxoglutarate + L-Tyrosine <-> 3-(4-Hydroxyphenyl)pyruvate + L-Glutamate  (cytosol)

17. Chorismate mutase, EC 5.4.99.5
   Chorismate -> Prephenate  (cytosol)
   Genes: ASQ49_RS09580 [WP_028700939_1]

18. Prephenate dehydrogenase, EC 1.3.1.12
   NAD+ + Prephenate -> 3-(4-Hydroxyphenyl)pyruvate + CO2 + NADH  (cytosol)
   Genes: ASQ49_RS12820 [WP_015070457_1] or ASQ49_RS09580 [WP_028700939_1]

19. Prephenate dehydratase, EC 4.2.1.91
   H+ + Prephenate -> CO2 + H2O + Phenylpyruvate  (cytosol)
   Genes: pheA [WP_028700854_1]